One subsystem of Path2Models BMID000000142488, a genome-scale metabolic model of Thioalkalivibrio nitratireducens (strain DSM 14787 / UNIQEM 213 / ALEN2): 10 reactions and 9 genes.
The model assigns no subsystems; reactions are grouped by the KEGG pathway of their KEGG reaction, so a group may be only a fragment of its pathway. Arrows are two-way because the pipeline did not curate directions.

- H(+) + NADH(2-) + (2E)-Octadecenoyl-[acp] <=> Octadecanoyl-[acyl-carrier protein] + NAD(+) in the intracellular. R07765 (EC 1.3.1.93), encoded by TVNIR_2729.
- H2O + (2E)-Octadecenoyl-[acp] <=> 3-Hydroxyoctadecanoyl-[acp] in the intracellular. R07764 (EC 4.2.1.134), encoded by TVNIR_1961.
- H(+) + 3-Oxostearoyl-[acp] + NADPH <=> 3-Hydroxyoctadecanoyl-[acp] + NADP(+) in the intracellular. R07763 (EC 1.1.1.100), encoded by TVNIR_1581 or TVNIR_2307.
- H(+) + 3-oxooctadecanoyl-CoA(4-) + NADPH <=> 3-hydroxyoctadecanoyl-CoA(4-) + NADP(+) in the intracellular. R07759 (EC 1.1.1.-, 1.1.1.211, 1.1.1.330), encoded by TVNIR_1581 or TVNIR_2307.
- CO(2) + 3-Oxostearoyl-[acp] + holo-[acyl-carrier protein] <=> carboxyacetyl-[acyl-carrier protein] + palmitoyl-[acyl-carrier protein] in the intracellular. R07762 (EC 2.3.1.179, 2.3.1.199, 2.3.1.41), encoded by TVNIR_1583.
- H2O + (2E,6Z,9Z,12Z,15Z,18Z)-Tetracosahexa-2,6,9,12,15,18-enoyl-CoA <=> (6Z,9Z,12Z,15Z,18Z)-3-Hydroxytetracosapenta-6,9,12,15,18-enoyl-CoA in the intracellular. R07951 (EC 4.2.1.-), encoded by TVNIR_1036.
- H2O + oleoyl-CoA(4-) <=> H(+) + CoA + oleate in the intracellular. Oleoyl-CoA hydrolase (EC 3.1.2.-, 3.1.2.2, 3.1.2.20), encoded by TVNIR_1985.
- H2O + stearoyl-CoA(4-) <=> H(+) + CoA + stearate in the intracellular. Stearoyl-CoA hydrolase (EC 3.1.2.2, 3.1.2.20), encoded by TVNIR_1985.
- H2O + palmitoyl-CoA <=> H(+) + palmitate + CoA in the intracellular. Palmitoyl-CoA hydrolase (EC 3.1.2.2, 3.1.2.22), encoded by TVNIR_1985 or TVNIR_0881 or TVNIR_1095.
- H2O + (2E,6Z,9Z,12Z,15Z,18Z,21Z)-Tetracosahepta-2,6,9,12,15,18,21-enoyl- CoA <=> (6Z,9Z,12Z,15Z,18Z,21Z)-3-Hydroxytetracosahexa-6,9,12,15,18,21- enoyl-CoA in the intracellular. R07935 (EC 4.2.1.-, 4.2.1.74), encoded by TVNIR_1036.

Subsystem: Biosynthesis of unsaturated fatty acids